Murein Biosynthesis in an organism or community that the file does not name
Subsystem of SRR9220271.asm1 (Gibbons-Lab/2021_microbiome_course_data), a genome-scale metabolic model of an organism or community that the file does not name. It holds 12 reactions and 9 genes.
The model file names no subsystems; reactions are grouped by the subsystem or pathway that their identifiers have in BiGG, VMH, KEGG or MetaCyc, so a group may be only a fragment of its pathway.

- N-Acetyl-D-mannosamine + H2O + Phosphoenolpyruvate <=> N-Acetylneuraminate + Phosphate in the cytosol. N-Acetylneuraminate pyruvate-lyase (EC 2.5.1.56), no gene assigned.
- H2O + Two linked disacharide pentapeptide and tripeptide murein units (uncrosslinked, middle of chain) => D-Alanine + Two linked disacharide tetrapeptide and tripeptide murein units (uncrosslinked, middle of chain) in the periplasm. Murein D,D-carboxypeptidase (murein5p3p) (periplasm) (EC 3.4.16.4), encoded by k141_24_152 or k141_27_109.
- 2 Undecaprenyl-diphospho-N-acetylmuramoyl-(N-acetylglucosamine)-L-ala-D-glu-meso-2,6-diaminopimeloyl-D-ala-D-ala [cytosol] => 2 H+ [cytosol] + Two linked disacharide pentapeptide murein units (uncrosslinked, middle of chain) [periplasm] + 2 Undecaprenyl diphosphate [cytosol]. Murein polymerizing transglycosylase, encoded by k141_14_54 or k141_20_14 or k141_29_12 or k141_42_135 or (k141_14_54 and k141_29_12) or (k141_24_195 and k141_29_12) or (k141_29_12 and k141_42_135).
- Two linked disacharide pentapeptide murein units (uncrosslinked, middle of chain) => D-Alanine + Two disacharide linked murein units, pentapeptide crosslinked tetrapeptide (A2pm->D-ala) (middle of chain) in the periplasm. Murein crosslinking transpeptidase 1A:(A2pm->D-ala) (periplasm), encoded by k141_14_204 or k141_14_54 or k141_24_195 or k141_27_50 or k141_42_135 or (k141_14_204 and k141_14_54 and k141_27_50) or (k141_14_204 and k141_27_50 and k141_42_135).
- H2O + Two disacharide linked murein units, pentapeptide crosslinked tetrapeptide (A2pm->D-ala) (middle of chain) => D-Alanine + Two disacharide linked murein units, tetrapeptide corsslinked tetrapeptide (A2pm->D-ala) (middle of chain) in the periplasm. Murein D,D-carboxypeptidase (murein5px4p) (periplasm) (EC 3.4.16.4), encoded by k141_24_152 or k141_27_109.
- Two linked disacharide pentapeptide murein units (uncrosslinked, middle of chain) => D-Alanyl-D-alanine + Two disacharide linked murein units, pentapeptide corsslinked tripeptide (A2pm->A2pm) (middle of chain) in the periplasm. Murein crosslinking transpeptidase 1B:(A2pm->A2pm) (periplasm), encoded by k141_14_204 or k141_14_54 or k141_24_195 or k141_42_135.
- H2O + Two disacharide linked murein units, pentapeptide corsslinked tripeptide (A2pm->A2pm) (middle of chain) => D-Alanyl-D-alanine + Two disacharide linked murein units, tripeptide crosslinked tripeptide (A2pm->A2pm) (middle of chain) in the periplasm. Murein L,D-carboxypeptidase (murein5px3p) (periplasm) (EC 3.4.17.13), no gene assigned.
- H2O + Two linked disacharide pentapeptide murein units (uncrosslinked, middle of chain) => D-Alanine + Two linked disacharide pentapeptide and tetrapeptide murein units (uncrosslinked, middle of chain) in the periplasm. Murein D,D-carboxypeptidase (murein5p5p) (periplasm) (EC 3.4.16.4), encoded by k141_24_152 or k141_27_109.
- H2O + Two linked disacharide pentapeptide and tetrapeptide murein units (uncrosslinked, middle of chain) => D-Alanine + Two linked disacharide tetrapeptide murein units (uncrosslinked, middle of chain) in the periplasm. Murein D,D-carboxypeptidase (murein5p4p) (periplasm) (EC 3.4.16.4), encoded by k141_24_152 or k141_27_109.
- Two linked disacharide pentapeptide murein units (uncrosslinked, middle of chain) [periplasm] + Undecaprenyl-diphospho-N-acetylmuramoyl-(N-acetylglucosamine)-L-ala-D-glu-meso-2,6-diaminopimeloyl-D-ala-D-ala [cytosol] => H+ [cytosol] + Three linked disacharide pentapeptide murein units (uncrosslinked, middle of chain) [periplasm] + Undecaprenyl diphosphate [cytosol]. Murein polymerizing transglycosylase 2 (three linked units), encoded by k141_14_54 or k141_29_12 or k141_42_135 or (k141_14_54 and k141_29_12) or (k141_24_195 and k141_29_12) or (k141_29_12 and k141_42_135).
- Three linked disacharide pentapeptide murein units (uncrosslinked, middle of chain) => 2 D-Alanine + Three disacharide linked murein units (pentapeptide crosslinked tetrapeptide (A2pm->D-ala) tetrapeptide corsslinked tetrapeptide (A2pm->D-ala)) (middle of chain) in the periplasm. Murein crosslinking transpeptidase 1A:(A2pm->D-ala) (periplasm), encoded by k141_14_204 or k141_14_54 or k141_24_195 or k141_27_50 or k141_42_135 or (k141_14_204 and k141_14_54 and k141_27_50) or (k141_14_204 and k141_27_50 and k141_42_135).
- H2O + Three disacharide linked murein units (pentapeptide crosslinked tetrapeptide (A2pm->D-ala) tetrapeptide corsslinked tetrapeptide (A2pm->D-ala)) (middle of chain) => D-Alanine + Three disacharide linked murein units (tetrapeptide crosslinked tetrapeptide (A2pm->D-ala) & tetrapeptide corsslinked tetrapeptide (A2pm->D-ala)) (middle of chain) in the periplasm. Murein D,D-carboxypeptidase (murein5px4px4p) (periplasm) (EC 3.4.16.4), encoded by k141_24_152 or k141_27_109.

Genes: k141_14_204, k141_14_54, k141_24_195, k141_27_50, k141_42_135, k141_24_152, k141_27_109, k141_20_14, k141_29_12